One subsystem of pcSecPichia_NG (edkerk/pcSecYeastSpecies), a genome-scale metabolic model of Komagataella phaffii GS115: 6184 reactions and 186 genes (part 18 of 29).
The model file names no subsystems; reactions are grouped by the subsystem or pathway that their identifiers have in BiGG, VMH, KEGG or MetaCyc, so a group may be only a fragment of its pathway.

3755. PAS chr3 0425 M9 ERADM sec Sbh1p Sss1p Ssh1p Cdc48p Ubx2p Ufd1p Npl4p complex
   8 Ubiquitin_for_Transfer [cytoplasm] + PAS_chr3_0425_M9_misf_G5 [endoplasmic reticulum] => 8 Ubiquitin [cytoplasm] + PAS_chr3_0425_M9_misf_G6 [cytoplasm]

3756. PAS chr3 0425 M9 ERAD sec Dsk2p Rad23p Png1p Uba1p complex
   PAS_chr3_0425_M9_misf_G6 [cytoplasm] => 6 N-Acetyl-D-glucosamine 1-phosphate [cytoplasm] + 21 D-Mannose [endoplasmic reticulum] + PAS_chr3_0425_misfolding [cytoplasm]

3757. PAS_chr3_0425_M8_COPII_common_ERGLA_Sec12p_Sar1p_Sec23p_Sec24p_Erv29p COPII formation
   PAS_chr3_0425_M8_COP_coated [endoplasmic reticulum] => PAS_chr3_0425_M8_COP_coated [cytoplasm]

3758. PAS_chr3_0425_M8_COPII_common_ERGLA_Ypt1p_Uso1p_bug1p_Bet3p_Bet5p_Trs20p_Trs23p_Trs31p_Trs33p COPII fusion
   H2O [cytoplasm] + GTP [cytoplasm] + PAS_chr3_0425_M8_COP_coated [cytoplasm] => H+ [cytoplasm] + Phosphate [cytoplasm] + GDP [cytoplasm] + PAS_chr3_0425_M8 [Golgi]

3759. PAS chr3 0425 M8 GNG M3GNA4G2S2 mature GLER COPI formation Arf1p Gea2p Rer1p Erd2p Cop1p Sec26p Sec27p Sec21p Ret2p Sec28p Ret3p
   2 H2O [cytoplasm] + 2 GTP [cytoplasm] + PAS_chr3_0425_M8_GNG_M3GNA4G2S2_mature [Golgi] => 2 H+ [cytoplasm] + 2 Phosphate [cytoplasm] + 2 GDP [cytoplasm] + PAS_chr3_0425_M8_GNG_M3GNA4G2S2_mature_COPI_G1 [cytoplasm]

3760. PAS chr3 0425 M8 GNG M3GNA4G2S2 mature GLER COPI uncoating and fission Rer1p Ret2p Cop1p Sec27p Sec21p Bet1p
   PAS_chr3_0425_M8_GNG_M3GNA4G2S2_mature_COPI_G1 [cytoplasm] => PAS_chr3_0425_mature [endoplasmic reticulum]

3761. PAS_chr3_0425_M8_GNG_M3GNA4G2S2_mature_GLER3_final demand
   PAS_chr3_0425_mature [endoplasmic reticulum] => PAS_chr3_0425_folding [endoplasmic reticulum membrane]

3762. CERH124_no_1_fwd_complex_formation
   PAS_chr3_0425_folding [endoplasmic reticulum membrane] => CERH124_no_1_fwd_complex [cytoplasm]

3763. CERH126_no_1_fwd_complex_formation
   PAS_chr3_0425_folding [endoplasmic reticulum membrane] => CERH126_no_1_fwd_complex [cytoplasm]

3764. PSPHS_no_1_fwd_complex_formation
   PAS_chr3_0425_folding [endoplasmic reticulum membrane] => PSPHS_no_1_fwd_complex [cytoplasm]

3765. PAS_chr3_0428_Post_translation_PSTA_sec_BIP_NEFS_complex
   2 H2O [cytoplasm] + 2 ATP [cytoplasm] + PAS_chr3_0428_translocate_3 [cytoplasm] => 2 H+ [cytoplasm] + 2 Phosphate [cytoplasm] + 2 ADP [cytoplasm] + PAS_chr3_0428 [endoplasmic reticulum]

3766. PAS_chr3_0428_Signal peptidase
   H2O [cytoplasm] + PAS_chr3_0428_translocate_3 [cytoplasm] => PAS_chr3_0428 [endoplasmic reticulum] + PAS_chr3_0428_sp [endoplasmic reticulum]

3767. PAS_chr3_0428_export sp to cytosol
   PAS_chr3_0428_sp [endoplasmic reticulum] => PAS_chr3_0428_sp [cytoplasm]

3768. PAS_chr3_0428_DSB_Survaliancecplx formation of misfoled protein_Yos9p_Hrd1p_Hrd3p
   8 Ubiquitin_for_Transfer [cytoplasm] + PAS_chr3_0428_DSB_misf_G5 [endoplasmic reticulum] => 8 Ubiquitin [cytoplasm] + PAS_chr3_0428_DSB_misf_G6 [cytoplasm]

3769. PAS_chr3_0428_DSB_COPII_common_ERGLA_Sec12p_Sar1p_Sec23p_Sec24p_Erv29p COPII formation
   PAS_chr3_0428_DSB_COP_coated [endoplasmic reticulum] => PAS_chr3_0428_DSB_COP_coated [cytoplasm]

3770. PAS_chr3_0428_DSB_COPII_common_ERGLA_Ypt1p_Uso1p_Bet3p_Bet5p_Trs20p_Trs23p_Trs31p_Trs33p COPII fusion
   H2O [cytoplasm] + GTP [cytoplasm] + PAS_chr3_0428_DSB_COP_coated [cytoplasm] => H+ [cytoplasm] + Phosphate [cytoplasm] + GDP [cytoplasm] + PAS_chr3_0428_DSB [Golgi]

3771. PAS chr3 0428 DSB mature transportFromGolgiToOthercompartment
   PAS_chr3_0428_DSB_mature [Golgi] => PAS_chr3_0428_folding [mitochondrion]

3772. Importing PAS_chr3_0429 into m
   PAS_chr3_0429_peptide [cytoplasm] => PAS_chr3_0429_peptide [mitochondrion]

3773. export PAS_chr3_0429 subunit from m
   PAS_chr3_0429_subunit [mitochondrion] => PAS_chr3_0429_subunit [cytoplasm]

3774. Importing PAS_chr3_0434 into m
   PAS_chr3_0434_peptide [cytoplasm] => PAS_chr3_0434_peptide [mitochondrion]

3775. export PAS_chr3_0434 subunit from m
   PAS_chr3_0434_subunit [mitochondrion] => PAS_chr3_0434_subunit [cytoplasm]

3776. PAS_chr3_0440_Post_translation_PSTA_sec_BIP_NEFS_complex
   14 H2O [cytoplasm] + 14 ATP [cytoplasm] + PAS_chr3_0440_translocate_3 [cytoplasm] => 14 H+ [cytoplasm] + 14 Phosphate [cytoplasm] + 14 ADP [cytoplasm] + PAS_chr3_0440 [endoplasmic reticulum]

3777. PAS_chr3_0440_Signal peptidase
   H2O [cytoplasm] + PAS_chr3_0440_translocate_3 [cytoplasm] => PAS_chr3_0440 [endoplasmic reticulum] + PAS_chr3_0440_sp [endoplasmic reticulum]

3778. PAS_chr3_0440_export sp to cytosol
   PAS_chr3_0440_sp [endoplasmic reticulum] => PAS_chr3_0440_sp [cytoplasm]

3779. PAS_chr3_0440_M9_Survaliancecplx formation of misfoled protein_Yos9p_Hrd1p_Hrd3p
   8 Ubiquitin_for_Transfer [cytoplasm] + PAS_chr3_0440_M9_misf_G5 [endoplasmic reticulum] => 8 Ubiquitin [cytoplasm] + PAS_chr3_0440_M9_misf_G6 [cytoplasm]

3780. PAS chr3 0440 M9 ERAD sec Dsk2p Rad23p Png1p Uba1p complex
   PAS_chr3_0440_M9_misf_G6 [cytoplasm] => 4 N-Acetyl-D-glucosamine 1-phosphate [cytoplasm] + 14 D-Mannose [endoplasmic reticulum] + PAS_chr3_0440_misfolding [cytoplasm]

3781. PAS_chr3_0440_M8_COPII_common_ERGLA_Sec12p_Sar1p_Sec23p_Sec24p_Erv29p COPII formation
   PAS_chr3_0440_M8_COP_coated [endoplasmic reticulum] => PAS_chr3_0440_M8_COP_coated [cytoplasm]

3782. PAS_chr3_0440_M8_COPII_common_ERGLA_Ypt1p_Uso1p_bug1p_Bet3p_Bet5p_Trs20p_Trs23p_Trs31p_Trs33p COPII fusion
   H2O [cytoplasm] + GTP [cytoplasm] + PAS_chr3_0440_M8_COP_coated [cytoplasm] => H+ [cytoplasm] + Phosphate [cytoplasm] + GDP [cytoplasm] + PAS_chr3_0440_M8 [Golgi]

3783. PAS chr3 0440 M8 GNG M3GNA4G2S2 mature LDSV Arf1p Sec3p Sec5p Sec6p Sec8p Sec10p Sec15p Exo70p Exo84p Sec4p Chc1p Clc1p
   H2O [cytoplasm] + GTP [cytoplasm] + PAS_chr3_0440_M8_GNG_M3GNA4G2S2_mature [Golgi] => H+ [cytoplasm] + Phosphate [cytoplasm] + GDP [cytoplasm] + PAS_chr3_0440_folding [cell envelope]

3784. L_LACt2r_no_1_fwd_complex_formation
   PAS_chr3_0440_folding [cell envelope] => L_LACt2r_no_1_fwd_complex [cytoplasm]

3785. PYRt2_no_1_fwd_complex_formation
   PAS_chr3_0440_folding [cell envelope] => PYRt2_no_1_fwd_complex [cytoplasm]

3786. D_LACt_no_1_fwd_complex_formation
   PAS_chr3_0440_folding [cell envelope] => D_LACt_no_1_fwd_complex [cytoplasm]

3787. D_LACt_no_1_rvs_complex_formation
   PAS_chr3_0440_folding [cell envelope] => D_LACt_no_1_rvs_complex [cytoplasm]

3788. L_LACt_no_1_fwd_complex_formation
   PAS_chr3_0440_folding [cell envelope] => L_LACt_no_1_fwd_complex [cytoplasm]

3789. L_LACt_no_1_rvs_complex_formation
   PAS_chr3_0440_folding [cell envelope] => L_LACt_no_1_rvs_complex [cytoplasm]

3790. D_LACt2_no_1_fwd_complex_formation
   PAS_chr3_0440_folding [cell envelope] => D_LACt2_no_1_fwd_complex [cytoplasm]

3791. PYRt_no_1_fwd_complex_formation
   PAS_chr3_0440_folding [cell envelope] => PYRt_no_1_fwd_complex [cytoplasm]

3792. PAS_chr3_0454_Post_translation_PSTA_sec_BIP_NEFS_complex
   7 H2O [cytoplasm] + 7 ATP [cytoplasm] + PAS_chr3_0454_translocate_3 [cytoplasm] => 7 H+ [cytoplasm] + 7 Phosphate [cytoplasm] + 7 ADP [cytoplasm] + PAS_chr3_0454 [endoplasmic reticulum]

3793. PAS_chr3_0454_Signal peptidase
   H2O [cytoplasm] + PAS_chr3_0454_translocate_3 [cytoplasm] => PAS_chr3_0454 [endoplasmic reticulum] + PAS_chr3_0454_sp [endoplasmic reticulum]

3794. PAS_chr3_0454_export sp to cytosol
   PAS_chr3_0454_sp [endoplasmic reticulum] => PAS_chr3_0454_sp [cytoplasm]

3795. PAS chr3 0454 OG M1 M9 ERADM sec Sbh1p Sss1p Ssh1p Cdc48p Ubx2p Ufd1p Npl4p complex
   8 Ubiquitin_for_Transfer [cytoplasm] + PAS_chr3_0454_OG_M1_M9_misf_G5 [endoplasmic reticulum] => 8 Ubiquitin [cytoplasm] + PAS_chr3_0454_OG_M1_M9_misf_G6 [cytoplasm]

3796. PAS chr3 0454 OG M1 M9 ERAD sec Dsk2p Rad23p Png1p Uba1p complex
   PAS_chr3_0454_OG_M1_M9_misf_G6 [cytoplasm] => 4 N-Acetyl-D-glucosamine 1-phosphate [cytoplasm] + 15 D-Mannose [endoplasmic reticulum] + PAS_chr3_0454_misfolding [cytoplasm]

3797. PAS_chr3_0454_OG_M1_M8_COPII_common_ERGLA_Sec12p_Sar1p_Sec23p_Sec24p_Erv29p COPII formation
   PAS_chr3_0454_OG_M1_M8_COP_coated [endoplasmic reticulum] => PAS_chr3_0454_OG_M1_M8_COP_coated [cytoplasm]

3798. PAS_chr3_0454_OG_M1_M8_COPII_common_ERGLA_Ypt1p_Uso1p_bug1p_Bet3p_Bet5p_Trs20p_Trs23p_Trs31p_Trs33p COPII fusion
   H2O [cytoplasm] + GTP [cytoplasm] + PAS_chr3_0454_OG_M1_M8_COP_coated [cytoplasm] => H+ [cytoplasm] + Phosphate [cytoplasm] + GDP [cytoplasm] + PAS_chr3_0454_OG_M1_M8 [Golgi]

3799. PAS chr3 0454 OG M1 M8 GNG M3GNA4G2S2 GOG G1 mature GLER COPI formation Arf1p Gea2p Rer1p Erd2p Cop1p Sec26p Sec27p Sec21p Ret2p Sec28p Ret3p
   2 H2O [cytoplasm] + 2 GTP [cytoplasm] + PAS_chr3_0454_OG_M1_M8_GNG_M3GNA4G2S2_GOG_G1_mature [Golgi] => 2 H+ [cytoplasm] + 2 Phosphate [cytoplasm] + 2 GDP [cytoplasm] + PAS_chr3_0454_OG_M1_M8_GNG_M3GNA4G2S2_GOG_G1_mature_COPI_G1 [cytoplasm]

3800. PAS chr3 0454 OG M1 M8 GNG M3GNA4G2S2 GOG G1 mature GLER COPI uncoating and fission Rer1p Ret2p Cop1p Sec27p Sec21p Bet1p
   PAS_chr3_0454_OG_M1_M8_GNG_M3GNA4G2S2_GOG_G1_mature_COPI_G1 [cytoplasm] => PAS_chr3_0454_mature [endoplasmic reticulum]

3801. PAS_chr3_0454_OG_M1_M8_GNG_M3GNA4G2S2_GOG_G1_mature_GLER3_final demand
   PAS_chr3_0454_mature [endoplasmic reticulum] => PAS_chr3_0454_folding [endoplasmic reticulum membrane]

3802. GPIAT_no_2_fwd_complex_formation
   PAS_chr3_0454_folding [endoplasmic reticulum membrane] => GPIAT_no_2_fwd_complex [cytoplasm]

3803. GPIAT_no_2_rvs_complex_formation
   PAS_chr3_0454_folding [endoplasmic reticulum membrane] => GPIAT_no_2_rvs_complex [cytoplasm]

3804. Importing PAS_chr3_0460 into m
   PAS_chr3_0460_peptide [cytoplasm] => PAS_chr3_0460_peptide [mitochondrion]

3805. export PAS_chr3_0460 subunit from m
   PAS_chr3_0460_subunit [mitochondrion] => PAS_chr3_0460_subunit [cytoplasm]

3806. Importing PAS_chr3_0462 into m
   PAS_chr3_0462_peptide [cytoplasm] => PAS_chr3_0462_peptide [mitochondrion]

3807. export PAS_chr3_0462 subunit from m
   PAS_chr3_0462_subunit [mitochondrion] => PAS_chr3_0462_subunit [cytoplasm]

3808. PAS_chr3_0467_Post_translation_PSTA_sec_BIP_NEFS_complex
   13 H2O [cytoplasm] + 13 ATP [cytoplasm] + PAS_chr3_0467_translocate_3 [cytoplasm] => 13 H+ [cytoplasm] + 13 Phosphate [cytoplasm] + 13 ADP [cytoplasm] + PAS_chr3_0467 [endoplasmic reticulum]

3809. PAS_chr3_0467_Signal peptidase
   H2O [cytoplasm] + PAS_chr3_0467_translocate_3 [cytoplasm] => PAS_chr3_0467 [endoplasmic reticulum] + PAS_chr3_0467_sp [endoplasmic reticulum]

3810. PAS_chr3_0467_export sp to cytosol
   PAS_chr3_0467_sp [endoplasmic reticulum] => PAS_chr3_0467_sp [cytoplasm]

3811. PAS chr3 0467 GPI G6 M9 ERADM sec Sbh1p Sss1p Ssh1p Cdc48p Ubx2p Ufd1p Npl4p complex
   8 Ubiquitin_for_Transfer [cytoplasm] + PAS_chr3_0467_GPI_G6_M9_misf_G5 [endoplasmic reticulum] => 8 Ubiquitin [cytoplasm] + PAS_chr3_0467_GPI_G6_M9_misf_G6 [cytoplasm]

3812. PAS chr3 0467 GPI G6 M9 ERAD sec Dsk2p Rad23p Png1p Uba1p complex
   PAS_chr3_0467_GPI_G6_M9_misf_G6 [cytoplasm] => 2 N-Acetyl-D-glucosamine 1-phosphate [cytoplasm] + 7 D-Mannose [endoplasmic reticulum] + PAS_chr3_0467_misfolding [cytoplasm]

3813. PAS_chr3_0467_GPI_G6_M8_COPII_GPI_ERGLB_Sec13p_Sec31p_Sec16p_Sed4p_Sec5p_Sec17p COPII formation
   PAS_chr3_0467_GPI_G6_M8_GPI_G1_COP [endoplasmic reticulum] => PAS_chr3_0467_GPI_G6_M8_GPI_G2_COP [cytoplasm]

3814. PAS_chr3_0467_GPI_G6_M8_COPII_GPI_ERGLB_Ypt1p_Uso1p_Bet3p_Bet5p_Trs20p_Trs23p_Trs31p_Trs33p_complex COPII fusion
   H2O [cytoplasm] + GTP [cytoplasm] + PAS_chr3_0467_GPI_G6_M8_GPI_G2_COP [cytoplasm] => H+ [cytoplasm] + Phosphate [cytoplasm] + GDP [cytoplasm] + PAS_chr3_0467_GPI_G6_M8 [Golgi]

3815. PAS chr3 0467 GPI G6 M8 GNG M3GNA4G2S2 mature GLER COPI formation Arf1p Gea2p Rer1p Erd2p Cop1p Sec26p Sec27p Sec21p Ret2p Sec28p Ret3p
   2 H2O [cytoplasm] + 2 GTP [cytoplasm] + PAS_chr3_0467_GPI_G6_M8_GNG_M3GNA4G2S2_mature [Golgi] => 2 H+ [cytoplasm] + 2 Phosphate [cytoplasm] + 2 GDP [cytoplasm] + PAS_chr3_0467_GPI_G6_M8_GNG_M3GNA4G2S2_mature_COPI_G1 [cytoplasm]

3816. PAS chr3 0467 GPI G6 M8 GNG M3GNA4G2S2 mature GLER COPI uncoating and fission Rer1p Ret2p Cop1p Sec27p Sec21p Bet1p
   PAS_chr3_0467_GPI_G6_M8_GNG_M3GNA4G2S2_mature_COPI_G1 [cytoplasm] => PAS_chr3_0467_mature [endoplasmic reticulum]

3817. PAS_chr3_0467_GPI_G6_M8_GNG_M3GNA4G2S2_mature_GLER3_final demand
   PAS_chr3_0467_mature [endoplasmic reticulum] => PAS_chr3_0467_folding [endoplasmic reticulum membrane]

3818. TRIGS_PP_no_3_fwd_complex_formation
   PAS_chr3_0467_folding [endoplasmic reticulum membrane] => TRIGS_PP_no_3_fwd_complex [cytoplasm]

3819. TAGL_PP_no_3_fwd_complex_formation
   PAS_chr3_0467_folding [endoplasmic reticulum membrane] => TAGL_PP_no_3_fwd_complex [cytoplasm]

3820. EPISTAT_PP_no_1_fwd_complex_formation
   PAS_chr3_0467_folding [endoplasmic reticulum membrane] => EPISTAT_PP_no_1_fwd_complex [cytoplasm]

3821. ERGSTAT_PP_no_1_fwd_complex_formation
   PAS_chr3_0467_folding [endoplasmic reticulum membrane] => ERGSTAT_PP_no_1_fwd_complex [cytoplasm]

3822. FECOSTAT_PP_no_1_fwd_complex_formation
   PAS_chr3_0467_folding [endoplasmic reticulum membrane] => FECOSTAT_PP_no_1_fwd_complex [cytoplasm]

3823. LANOSTAT_PP_no_1_fwd_complex_formation
   PAS_chr3_0467_folding [endoplasmic reticulum membrane] => LANOSTAT_PP_no_1_fwd_complex [cytoplasm]

3824. ZYMSTAT_PP_no_1_fwd_complex_formation
   PAS_chr3_0467_folding [endoplasmic reticulum membrane] => ZYMSTAT_PP_no_1_fwd_complex [cytoplasm]

3825. Importing PAS_chr3_0482 into m
   PAS_chr3_0482_peptide [cytoplasm] => PAS_chr3_0482_peptide [mitochondrion]

3826. export PAS_chr3_0482 subunit from m
   PAS_chr3_0482_subunit [mitochondrion] => PAS_chr3_0482_subunit [cytoplasm]

3827. PAS_chr3_0489_Post_translation_PSTA_sec_BIP_NEFS_complex
   21 H2O [cytoplasm] + 21 ATP [cytoplasm] + PAS_chr3_0489_translocate_3 [cytoplasm] => 21 H+ [cytoplasm] + 21 Phosphate [cytoplasm] + 21 ADP [cytoplasm] + PAS_chr3_0489 [endoplasmic reticulum]

3828. PAS_chr3_0489_Signal peptidase
   H2O [cytoplasm] + PAS_chr3_0489_translocate_3 [cytoplasm] => PAS_chr3_0489 [endoplasmic reticulum] + PAS_chr3_0489_sp [endoplasmic reticulum]

3829. PAS_chr3_0489_export sp to cytosol
   PAS_chr3_0489_sp [endoplasmic reticulum] => PAS_chr3_0489_sp [cytoplasm]

3830. PAS_chr3_0489_Survaliancecplx formation of misfoled protein_Yos9p_Hrd1p_Hrd3p
   8 Ubiquitin_for_Transfer [cytoplasm] + PAS_chr3_0489_misf_G5 [endoplasmic reticulum] => 8 Ubiquitin [cytoplasm] + PAS_chr3_0489_misf_G6 [cytoplasm]

3831. PAS_chr3_0489_COPII_common_ERGLA_Sec12p_Sar1p_Sec23p_Sec24p_Erv29p COPII formation
   PAS_chr3_0489_COP_coated [endoplasmic reticulum] => PAS_chr3_0489_COP_coated [cytoplasm]

3832. PAS_chr3_0489_COPII_common_ERGLA_Ypt1p_Uso1p_bug1p_Bet3p_Bet5p_Trs20p_Trs23p_Trs31p_Trs33p COPII fusion
   H2O [cytoplasm] + GTP [cytoplasm] + PAS_chr3_0489_COP_coated [cytoplasm] => H+ [cytoplasm] + Phosphate [cytoplasm] + GDP [cytoplasm] + PAS_chr3_0489 [Golgi]

3833. PAS chr3 0489 mature LDSV Arf1p Sec3p Sec5p Sec6p Sec8p Sec10p Sec15p Exo70p Exo84p Sec4p Chc1p Clc1p
   H2O [cytoplasm] + GTP [cytoplasm] + PAS_chr3_0489_mature [Golgi] => H+ [cytoplasm] + Phosphate [cytoplasm] + GDP [cytoplasm] + PAS_chr3_0489_folding [cell envelope]

3834. SO4ti_no_2_fwd_complex_formation
   PAS_chr3_0489_folding [cell envelope] => SO4ti_no_2_fwd_complex [cytoplasm]

3835. Importing PAS_chr3_0495 into vm
   PAS_chr3_0495_peptide [cytoplasm] => PAS_chr3_0495_peptide [vacuolar membrane]

3836. export PAS_chr3_0495 subunit from vm
   PAS_chr3_0495_subunit [vacuolar membrane] => PAS_chr3_0495_subunit [cytoplasm]

3837. PAS_chr3_0507_Post_translation_PSTA_sec_BIP_NEFS_complex
   13 H2O [cytoplasm] + 13 ATP [cytoplasm] + PAS_chr3_0507_translocate_3 [cytoplasm] => 13 H+ [cytoplasm] + 13 Phosphate [cytoplasm] + 13 ADP [cytoplasm] + PAS_chr3_0507 [endoplasmic reticulum]

3838. PAS_chr3_0507_Signal peptidase
   H2O [cytoplasm] + PAS_chr3_0507_translocate_3 [cytoplasm] => PAS_chr3_0507 [endoplasmic reticulum] + PAS_chr3_0507_sp [endoplasmic reticulum]

3839. PAS_chr3_0507_export sp to cytosol
   PAS_chr3_0507_sp [endoplasmic reticulum] => PAS_chr3_0507_sp [cytoplasm]

3840. PAS_chr3_0507_M9_Survaliancecplx formation of misfoled protein_Yos9p_Hrd1p_Hrd3p
   8 Ubiquitin_for_Transfer [cytoplasm] + PAS_chr3_0507_M9_misf_G5 [endoplasmic reticulum] => 8 Ubiquitin [cytoplasm] + PAS_chr3_0507_M9_misf_G6 [cytoplasm]

3841. PAS chr3 0507 M9 ERAD sec Dsk2p Rad23p Png1p Uba1p complex
   PAS_chr3_0507_M9_misf_G6 [cytoplasm] => 2 N-Acetyl-D-glucosamine 1-phosphate [cytoplasm] + 7 D-Mannose [endoplasmic reticulum] + PAS_chr3_0507_misfolding [cytoplasm]

3842. PAS_chr3_0507_M8_COPII_common_ERGLA_Sec12p_Sar1p_Sec23p_Sec24p_Erv29p COPII formation
   PAS_chr3_0507_M8_COP_coated [endoplasmic reticulum] => PAS_chr3_0507_M8_COP_coated [cytoplasm]

3843. PAS_chr3_0507_M8_COPII_common_ERGLA_Ypt1p_Uso1p_Bet3p_Bet5p_Trs20p_Trs23p_Trs31p_Trs33p COPII fusion
   H2O [cytoplasm] + GTP [cytoplasm] + PAS_chr3_0507_M8_COP_coated [cytoplasm] => H+ [cytoplasm] + Phosphate [cytoplasm] + GDP [cytoplasm] + PAS_chr3_0507_M8 [Golgi]

3844. PAS chr3 0507 M8 GNG M3GNA4G2S2 mature GLER COPI formation Arf1p Gea2p Rer1p Erd2p Cop1p Sec26p Sec27p Sec21p Ret2p Sec28p Ret3p
   2 H2O [cytoplasm] + 2 GTP [cytoplasm] + PAS_chr3_0507_M8_GNG_M3GNA4G2S2_mature [Golgi] => 2 H+ [cytoplasm] + 2 Phosphate [cytoplasm] + 2 GDP [cytoplasm] + PAS_chr3_0507_M8_GNG_M3GNA4G2S2_mature_COPI_G1 [cytoplasm]

3845. PAS chr3 0507 M8 GNG M3GNA4G2S2 mature GLER COPI uncoating and fission Rer1p Ret2p Cop1p Sec27p Sec21p Bet1p
   PAS_chr3_0507_M8_GNG_M3GNA4G2S2_mature_COPI_G1 [cytoplasm] => PAS_chr3_0507_mature [endoplasmic reticulum]

3846. PAS_chr3_0511_Post_translation_PSTA_sec_BIP_NEFS_complex
   14 H2O [cytoplasm] + 14 ATP [cytoplasm] + PAS_chr3_0511_translocate_3 [cytoplasm] => 14 H+ [cytoplasm] + 14 Phosphate [cytoplasm] + 14 ADP [cytoplasm] + PAS_chr3_0511 [endoplasmic reticulum]

3847. PAS_chr3_0511_Signal peptidase
   H2O [cytoplasm] + PAS_chr3_0511_translocate_3 [cytoplasm] => PAS_chr3_0511 [endoplasmic reticulum] + PAS_chr3_0511_sp [endoplasmic reticulum]

3848. PAS_chr3_0511_export sp to cytosol
   PAS_chr3_0511_sp [endoplasmic reticulum] => PAS_chr3_0511_sp [cytoplasm]

3849. PAS_chr3_0511_M9_Survaliancecplx formation of misfoled protein_Yos9p_Hrd1p_Hrd3p
   8 Ubiquitin_for_Transfer [cytoplasm] + PAS_chr3_0511_M9_misf_G5 [endoplasmic reticulum] => 8 Ubiquitin [cytoplasm] + PAS_chr3_0511_M9_misf_G6 [cytoplasm]

3850. PAS chr3 0511 M9 ERAD sec Dsk2p Rad23p Png1p Uba1p complex
   PAS_chr3_0511_M9_misf_G6 [cytoplasm] => 2 N-Acetyl-D-glucosamine 1-phosphate [cytoplasm] + 7 D-Mannose [endoplasmic reticulum] + PAS_chr3_0511_misfolding [cytoplasm]

3851. PAS_chr3_0511_M8_COPII_common_ERGLA_Sec12p_Sar1p_Sec23p_Sec24p_Erv29p COPII formation
   PAS_chr3_0511_M8_COP_coated [endoplasmic reticulum] => PAS_chr3_0511_M8_COP_coated [cytoplasm]

3852. PAS_chr3_0511_M8_COPII_common_ERGLA_Ypt1p_Uso1p_bug1p_Bet3p_Bet5p_Trs20p_Trs23p_Trs31p_Trs33p COPII fusion
   H2O [cytoplasm] + GTP [cytoplasm] + PAS_chr3_0511_M8_COP_coated [cytoplasm] => H+ [cytoplasm] + Phosphate [cytoplasm] + GDP [cytoplasm] + PAS_chr3_0511_M8 [Golgi]

3853. PAS_chr3_0511_M8_GNG_M3GNA4G2S2_mature_Direct vacuol transit pathway_Apl6p_Aps3p_Apm3p_Apl5p_Vam3p_Clc1p_Chc1p_Arf1p_Swa2p_Vps1p
   4 H2O [cytoplasm] + 4 GTP [cytoplasm] + PAS_chr3_0511_M8_GNG_M3GNA4G2S2_mature [Golgi] => 4 H+ [cytoplasm] + 4 Phosphate [cytoplasm] + 4 GDP [cytoplasm] + PAS_chr3_0511_folding [vacuolar membrane]

3854. ABUTt2r_no_2_fwd_complex_formation
   PAS_chr3_0511_folding [vacuolar membrane] => ABUTt2r_no_2_fwd_complex [cytoplasm]

3855. ABUTt2r_no_2_rvs_complex_formation
   PAS_chr3_0511_folding [vacuolar membrane] => ABUTt2r_no_2_rvs_complex [cytoplasm]

3856. CHLt2_no_1_fwd_complex_formation
   PAS_chr3_0511_folding [vacuolar membrane] => CHLt2_no_1_fwd_complex [cytoplasm]

3857. Importing PAS_chr3_0519 into vm
   PAS_chr3_0519_peptide [cytoplasm] => PAS_chr3_0519_peptide [vacuolar membrane]

3858. export PAS_chr3_0519 subunit from vm
   PAS_chr3_0519_subunit [vacuolar membrane] => PAS_chr3_0519_subunit [cytoplasm]

3859. PAS_chr3_0535_Post_translation_PSTA_sec_BIP_NEFS_complex
   10 H2O [cytoplasm] + 10 ATP [cytoplasm] + PAS_chr3_0535_translocate_3 [cytoplasm] => 10 H+ [cytoplasm] + 10 Phosphate [cytoplasm] + 10 ADP [cytoplasm] + PAS_chr3_0535 [endoplasmic reticulum]

3860. PAS_chr3_0535_Signal peptidase
   H2O [cytoplasm] + PAS_chr3_0535_translocate_3 [cytoplasm] => PAS_chr3_0535 [endoplasmic reticulum] + PAS_chr3_0535_sp [endoplasmic reticulum]

3861. PAS_chr3_0535_export sp to cytosol
   PAS_chr3_0535_sp [endoplasmic reticulum] => PAS_chr3_0535_sp [cytoplasm]

3862. PAS chr3 0535 M9 ERADM sec Sbh1p Sss1p Ssh1p Cdc48p Ubx2p Ufd1p Npl4p complex
   8 Ubiquitin_for_Transfer [cytoplasm] + PAS_chr3_0535_M9_misf_G5 [endoplasmic reticulum] => 8 Ubiquitin [cytoplasm] + PAS_chr3_0535_M9_misf_G6 [cytoplasm]

3863. PAS chr3 0535 M9 ERAD sec Dsk2p Rad23p Png1p Uba1p complex
   PAS_chr3_0535_M9_misf_G6 [cytoplasm] => 2 N-Acetyl-D-glucosamine 1-phosphate [cytoplasm] + 7 D-Mannose [endoplasmic reticulum] + PAS_chr3_0535_misfolding [cytoplasm]

3864. PAS_chr3_0535_M8_COPII_common_ERGLA_Sec12p_Sar1p_Sec23p_Sec24p_Erv29p COPII formation
   PAS_chr3_0535_M8_COP_coated [endoplasmic reticulum] => PAS_chr3_0535_M8_COP_coated [cytoplasm]

3865. PAS_chr3_0535_M8_COPII_common_ERGLA_Ypt1p_Uso1p_bug1p_Bet3p_Bet5p_Trs20p_Trs23p_Trs31p_Trs33p COPII fusion
   H2O [cytoplasm] + GTP [cytoplasm] + PAS_chr3_0535_M8_COP_coated [cytoplasm] => H+ [cytoplasm] + Phosphate [cytoplasm] + GDP [cytoplasm] + PAS_chr3_0535_M8 [Golgi]

3866. PAS chr3 0535 M8 GNG M3GNA4G2S2 mature GLER COPI formation Arf1p Gea2p Rer1p Erd2p Cop1p Sec26p Sec27p Sec21p Ret2p Sec28p Ret3p
   2 H2O [cytoplasm] + 2 GTP [cytoplasm] + PAS_chr3_0535_M8_GNG_M3GNA4G2S2_mature [Golgi] => 2 H+ [cytoplasm] + 2 Phosphate [cytoplasm] + 2 GDP [cytoplasm] + PAS_chr3_0535_M8_GNG_M3GNA4G2S2_mature_COPI_G1 [cytoplasm]

3867. PAS chr3 0535 M8 GNG M3GNA4G2S2 mature GLER COPI uncoating and fission Rer1p Ret2p Cop1p Sec27p Sec21p Bet1p
   PAS_chr3_0535_M8_GNG_M3GNA4G2S2_mature_COPI_G1 [cytoplasm] => PAS_chr3_0535_mature [endoplasmic reticulum]

3868. PAS_chr3_0535_M8_GNG_M3GNA4G2S2_mature_GLER3_final demand
   PAS_chr3_0535_mature [endoplasmic reticulum] => PAS_chr3_0535_folding [endoplasmic reticulum membrane]

3869. CERS2d16_no_1_fwd_complex_formation
   PAS_chr3_0535_folding [endoplasmic reticulum membrane] => CERS2d16_no_1_fwd_complex [cytoplasm]

3870. CERS2d18_no_1_fwd_complex_formation
   PAS_chr3_0535_folding [endoplasmic reticulum membrane] => CERS2d18_no_1_fwd_complex [cytoplasm]

3871. CERS424_no_1_fwd_complex_formation
   PAS_chr3_0535_folding [endoplasmic reticulum membrane] => CERS424_no_1_fwd_complex [cytoplasm]

3872. CERS426_no_1_fwd_complex_formation
   PAS_chr3_0535_folding [endoplasmic reticulum membrane] => CERS426_no_1_fwd_complex [cytoplasm]

3873. CERS2d24_no_1_fwd_complex_formation
   PAS_chr3_0535_folding [endoplasmic reticulum membrane] => CERS2d24_no_1_fwd_complex [cytoplasm]

3874. CERS2d26_no_1_fwd_complex_formation
   PAS_chr3_0535_folding [endoplasmic reticulum membrane] => CERS2d26_no_1_fwd_complex [cytoplasm]

3875. CERS324_no_1_fwd_complex_formation
   PAS_chr3_0535_folding [endoplasmic reticulum membrane] => CERS324_no_1_fwd_complex [cytoplasm]

3876. CERS326_no_1_fwd_complex_formation
   PAS_chr3_0535_folding [endoplasmic reticulum membrane] => CERS326_no_1_fwd_complex [cytoplasm]

3877. PAS_chr3_0552 Signal peptidase
   H2O [cytoplasm] + PAS_chr3_0552_translocate_3 [cytoplasm] => PAS_chr3_0552 [endoplasmic reticulum] + PAS_chr3_0552_sp [endoplasmic reticulum]

3878. PAS_chr3_0552_export sp to cytosol
   PAS_chr3_0552_sp [endoplasmic reticulum] => PAS_chr3_0552_sp [cytoplasm]

3879. PAS chr3 0552 M9 ERADM sec Sbh1p Sss1p Ssh1p Cdc48p Ubx2p Ufd1p Npl4p complex
   8 Ubiquitin_for_Transfer [cytoplasm] + PAS_chr3_0552_M9_misf_G5 [endoplasmic reticulum] => 8 Ubiquitin [cytoplasm] + PAS_chr3_0552_M9_misf_G6 [cytoplasm]

3880. PAS chr3 0552 M9 ERAD sec Dsk2p Rad23p Png1p Uba1p complex
   PAS_chr3_0552_M9_misf_G6 [cytoplasm] => 4 N-Acetyl-D-glucosamine 1-phosphate [cytoplasm] + 14 D-Mannose [endoplasmic reticulum] + PAS_chr3_0552_misfolding [cytoplasm]

3881. PAS_chr3_0552_M8_COPII_common_ERGLA_Sec12p_Sar1p_Sec23p_Sec24p_Erv29p COPII formation
   PAS_chr3_0552_M8_COP_coated [endoplasmic reticulum] => PAS_chr3_0552_M8_COP_coated [cytoplasm]

3882. PAS_chr3_0552_M8_COPII_common_ERGLA_Ypt1p_Uso1p_bug1p_Bet3p_Bet5p_Trs20p_Trs23p_Trs31p_Trs33p COPII fusion
   H2O [cytoplasm] + GTP [cytoplasm] + PAS_chr3_0552_M8_COP_coated [cytoplasm] => H+ [cytoplasm] + Phosphate [cytoplasm] + GDP [cytoplasm] + PAS_chr3_0552_M8 [Golgi]

3883. PAS chr3 0552 M8 GNG M3GNA4G2S2 mature GLER COPI formation Arf1p Gea2p Rer1p Erd2p Cop1p Sec26p Sec27p Sec21p Ret2p Sec28p Ret3p
   2 H2O [cytoplasm] + 2 GTP [cytoplasm] + PAS_chr3_0552_M8_GNG_M3GNA4G2S2_mature [Golgi] => 2 H+ [cytoplasm] + 2 Phosphate [cytoplasm] + 2 GDP [cytoplasm] + PAS_chr3_0552_M8_GNG_M3GNA4G2S2_mature_COPI_G1 [cytoplasm]

3884. PAS chr3 0552 M8 GNG M3GNA4G2S2 mature GLER COPI uncoating and fission Rer1p Ret2p Cop1p Sec27p Sec21p Bet1p
   PAS_chr3_0552_M8_GNG_M3GNA4G2S2_mature_COPI_G1 [cytoplasm] => PAS_chr3_0552_mature [endoplasmic reticulum]

3885. PAS_chr3_0552_M8_GNG_M3GNA4G2S2_mature_GLER3_final demand
   PAS_chr3_0552_mature [endoplasmic reticulum] => PAS_chr3_0552_folding [endoplasmic reticulum membrane]

3886. UDPDOLPT_no_1_fwd_complex_formation
   PAS_chr3_0552_folding [endoplasmic reticulum membrane] => UDPDOLPT_no_1_fwd_complex [cytoplasm]

3887. PAS_chr3_0561_Post_translation_PSTA_sec_BIP_NEFS_complex
   16 H2O [cytoplasm] + 16 ATP [cytoplasm] + PAS_chr3_0561_translocate_3 [cytoplasm] => 16 H+ [cytoplasm] + 16 Phosphate [cytoplasm] + 16 ADP [cytoplasm] + PAS_chr3_0561 [endoplasmic reticulum]

3888. PAS_chr3_0561_Signal peptidase
   H2O [cytoplasm] + PAS_chr3_0561_translocate_3 [cytoplasm] => PAS_chr3_0561 [endoplasmic reticulum] + PAS_chr3_0561_sp [endoplasmic reticulum]

3889. PAS_chr3_0561_export sp to cytosol
   PAS_chr3_0561_sp [endoplasmic reticulum] => PAS_chr3_0561_sp [cytoplasm]

3890. PAS chr3 0561 M9 ERADM sec Sbh1p Sss1p Ssh1p Cdc48p Ubx2p Ufd1p Npl4p complex
   8 Ubiquitin_for_Transfer [cytoplasm] + PAS_chr3_0561_M9_misf_G5 [endoplasmic reticulum] => 8 Ubiquitin [cytoplasm] + PAS_chr3_0561_M9_misf_G6 [cytoplasm]

3891. PAS chr3 0561 M9 ERAD sec Dsk2p Rad23p Png1p Uba1p complex
   PAS_chr3_0561_M9_misf_G6 [cytoplasm] => 6 N-Acetyl-D-glucosamine 1-phosphate [cytoplasm] + 21 D-Mannose [endoplasmic reticulum] + PAS_chr3_0561_misfolding [cytoplasm]

3892. PAS_chr3_0561_M8_COPII_common_ERGLA_Sec12p_Sar1p_Sec23p_Sec24p_Erv29p COPII formation
   PAS_chr3_0561_M8_COP_coated [endoplasmic reticulum] => PAS_chr3_0561_M8_COP_coated [cytoplasm]

3893. PAS_chr3_0561_M8_COPII_common_ERGLA_Ypt1p_Uso1p_bug1p_Bet3p_Bet5p_Trs20p_Trs23p_Trs31p_Trs33p COPII fusion
   H2O [cytoplasm] + GTP [cytoplasm] + PAS_chr3_0561_M8_COP_coated [cytoplasm] => H+ [cytoplasm] + Phosphate [cytoplasm] + GDP [cytoplasm] + PAS_chr3_0561_M8 [Golgi]

3894. PAS chr3 0561 M8 GNG M3GNA4G2S2 mature GLER COPI formation Arf1p Gea2p Rer1p Erd2p Cop1p Sec26p Sec27p Sec21p Ret2p Sec28p Ret3p
   2 H2O [cytoplasm] + 2 GTP [cytoplasm] + PAS_chr3_0561_M8_GNG_M3GNA4G2S2_mature [Golgi] => 2 H+ [cytoplasm] + 2 Phosphate [cytoplasm] + 2 GDP [cytoplasm] + PAS_chr3_0561_M8_GNG_M3GNA4G2S2_mature_COPI_G1 [cytoplasm]

3895. PAS chr3 0561 M8 GNG M3GNA4G2S2 mature GLER COPI uncoating and fission Rer1p Ret2p Cop1p Sec27p Sec21p Bet1p
   PAS_chr3_0561_M8_GNG_M3GNA4G2S2_mature_COPI_G1 [cytoplasm] => PAS_chr3_0561_mature [endoplasmic reticulum]

3896. PAS_chr3_0561_M8_GNG_M3GNA4G2S2_mature_GLER3_final demand
   PAS_chr3_0561_mature [endoplasmic reticulum] => PAS_chr3_0561_folding [endoplasmic reticulum membrane]

3897. GTMLT_no_1_fwd_complex_formation
   PAS_chr3_0561_folding [endoplasmic reticulum membrane] => GTMLT_no_1_fwd_complex [cytoplasm]

3898. GTHRDHpp_no_1_fwd_complex_formation
   PAS_chr3_0561_folding [endoplasmic reticulum membrane] => GTHRDHpp_no_1_fwd_complex [cytoplasm]

3899. GLUAATRANS_no_1_fwd_complex_formation
   PAS_chr3_0561_folding [endoplasmic reticulum membrane] => GLUAATRANS_no_1_fwd_complex [cytoplasm]

3900. GLUAATRANS_no_1_rvs_complex_formation
   PAS_chr3_0561_folding [endoplasmic reticulum membrane] => GLUAATRANS_no_1_rvs_complex [cytoplasm]

3901. Importing PAS_chr3_0568 into n
   PAS_chr3_0568_peptide [cytoplasm] => PAS_chr3_0568_peptide [nucleus]

3902. export PAS_chr3_0568 subunit from n
   PAS_chr3_0568_subunit [nucleus] => PAS_chr3_0568_subunit [cytoplasm]

3903. Importing PAS_chr3_0570 into m
   PAS_chr3_0570_peptide [cytoplasm] => PAS_chr3_0570_peptide [mitochondrion]

3904. export PAS_chr3_0570 subunit from m
   PAS_chr3_0570_subunit [mitochondrion] => PAS_chr3_0570_subunit [cytoplasm]

3905. Importing PAS_chr3_0574 into n
   PAS_chr3_0574_peptide [cytoplasm] => PAS_chr3_0574_peptide [nucleus]

3906. export PAS_chr3_0574 subunit from n
   PAS_chr3_0574_subunit [nucleus] => PAS_chr3_0574_subunit [cytoplasm]

3907. Importing PAS_chr3_0576 into m
   PAS_chr3_0576_peptide [cytoplasm] => PAS_chr3_0576_peptide [mitochondrion]

3908. export PAS_chr3_0576 subunit from m
   PAS_chr3_0576_subunit [mitochondrion] => PAS_chr3_0576_subunit [cytoplasm]

3909. Importing PAS_chr3_0578 into p
   PAS_chr3_0578_peptide [cytoplasm] => PAS_chr3_0578_peptide [peroxisome]

3910. export PAS_chr3_0578 subunit from p
   PAS_chr3_0578_subunit [peroxisome] => PAS_chr3_0578_subunit [cytoplasm]

3911. PAS_chr3_0579_Post_translation_PSTA_sec_BIP_NEFS_complex
   17 H2O [cytoplasm] + 17 ATP [cytoplasm] + PAS_chr3_0579_translocate_3 [cytoplasm] => 17 H+ [cytoplasm] + 17 Phosphate [cytoplasm] + 17 ADP [cytoplasm] + PAS_chr3_0579 [endoplasmic reticulum]

3912. PAS_chr3_0579_Signal peptidase
   H2O [cytoplasm] + PAS_chr3_0579_translocate_3 [cytoplasm] => PAS_chr3_0579 [endoplasmic reticulum] + PAS_chr3_0579_sp [endoplasmic reticulum]

3913. PAS_chr3_0579_export sp to cytosol
   PAS_chr3_0579_sp [endoplasmic reticulum] => PAS_chr3_0579_sp [cytoplasm]

3914. PAS_chr3_0579_M9_Survaliancecplx formation of misfoled protein_Yos9p_Hrd1p_Hrd3p
   8 Ubiquitin_for_Transfer [cytoplasm] + PAS_chr3_0579_M9_misf_G5 [endoplasmic reticulum] => 8 Ubiquitin [cytoplasm] + PAS_chr3_0579_M9_misf_G6 [cytoplasm]

3915. PAS chr3 0579 M9 ERAD sec Dsk2p Rad23p Png1p Uba1p complex
   PAS_chr3_0579_M9_misf_G6 [cytoplasm] => 4 N-Acetyl-D-glucosamine 1-phosphate [cytoplasm] + 14 D-Mannose [endoplasmic reticulum] + PAS_chr3_0579_misfolding [cytoplasm]

3916. PAS_chr3_0579_M8_COPII_common_ERGLA_Sec12p_Sar1p_Sec23p_Sec24p_Erv29p COPII formation
   PAS_chr3_0579_M8_COP_coated [endoplasmic reticulum] => PAS_chr3_0579_M8_COP_coated [cytoplasm]

3917. PAS_chr3_0579_M8_COPII_common_ERGLA_Ypt1p_Uso1p_Bet3p_Bet5p_Trs20p_Trs23p_Trs31p_Trs33p COPII fusion
   H2O [cytoplasm] + GTP [cytoplasm] + PAS_chr3_0579_M8_COP_coated [cytoplasm] => H+ [cytoplasm] + Phosphate [cytoplasm] + GDP [cytoplasm] + PAS_chr3_0579_M8 [Golgi]

3918. PAS chr3 0579 M8 GNG M3GNA4G2S2 mature transportFromGolgiToOthercompartment
   PAS_chr3_0579_M8_GNG_M3GNA4G2S2_mature [Golgi] => PAS_chr3_0579_folding [mitochondrion]

3919. G3PDm_no_1_fwd_complex_formation
   PAS_chr3_0579_folding [mitochondrion] => G3PDm_no_1_fwd_complex [cytoplasm]

3920. Importing PAS_chr3_0585 into m
   PAS_chr3_0585_peptide [cytoplasm] => PAS_chr3_0585_peptide [mitochondrion]

3921. export PAS_chr3_0585 subunit from m
   PAS_chr3_0585_subunit [mitochondrion] => PAS_chr3_0585_subunit [cytoplasm]

3922. PAS_chr3_0597_Post_translation_PSTA_sec_BIP_NEFS_complex
   10 H2O [cytoplasm] + 10 ATP [cytoplasm] + PAS_chr3_0597_translocate_3 [cytoplasm] => 10 H+ [cytoplasm] + 10 Phosphate [cytoplasm] + 10 ADP [cytoplasm] + PAS_chr3_0597 [endoplasmic reticulum]

3923. PAS_chr3_0597_Signal peptidase
   H2O [cytoplasm] + PAS_chr3_0597_translocate_3 [cytoplasm] => PAS_chr3_0597 [endoplasmic reticulum] + PAS_chr3_0597_sp [endoplasmic reticulum]

3924. PAS_chr3_0597_export sp to cytosol
   PAS_chr3_0597_sp [endoplasmic reticulum] => PAS_chr3_0597_sp [cytoplasm]

3925. PAS_chr3_0597_ERADM_sec_Sbh1p_Sss1p_Ssh1p_Cdc48p_Ubx2p_Ufd1p_Npl4p_complex
   8 Ubiquitin_for_Transfer [cytoplasm] + PAS_chr3_0597_misf_G5 [endoplasmic reticulum] => 8 Ubiquitin [cytoplasm] + PAS_chr3_0597_misf_G6 [cytoplasm]

3926. PAS_chr3_0597_COPII_common_ERGLA_Sec12p_Sar1p_Sec23p_Sec24p_Erv29p COPII formation
   PAS_chr3_0597_COP_coated [endoplasmic reticulum] => PAS_chr3_0597_COP_coated [cytoplasm]

3927. PAS_chr3_0597_COPII_common_ERGLA_Ypt1p_Uso1p_bug1p_Bet3p_Bet5p_Trs20p_Trs23p_Trs31p_Trs33p COPII fusion
   H2O [cytoplasm] + GTP [cytoplasm] + PAS_chr3_0597_COP_coated [cytoplasm] => H+ [cytoplasm] + Phosphate [cytoplasm] + GDP [cytoplasm] + PAS_chr3_0597 [Golgi]

3928. PAS chr3 0597 mature GLER COPI formation Arf1p Gea2p Rer1p Erd2p Cop1p Sec26p Sec27p Sec21p Ret2p Sec28p Ret3p
   2 H2O [cytoplasm] + 2 GTP [cytoplasm] + PAS_chr3_0597_mature [Golgi] => 2 H+ [cytoplasm] + 2 Phosphate [cytoplasm] + 2 GDP [cytoplasm] + PAS_chr3_0597_mature_COPI_G1 [cytoplasm]

3929. PAS chr3 0597 mature GLER COPI uncoating and fission Rer1p Ret2p Cop1p Sec27p Sec21p Bet1p
   PAS_chr3_0597_mature_COPI_G1 [cytoplasm] => PAS_chr3_0597_mature [endoplasmic reticulum]

3930. PAS_chr3_0597_mature_GLER3_final demand
   PAS_chr3_0597_mature [endoplasmic reticulum] => PAS_chr3_0597_folding [endoplasmic reticulum membrane]

3931. SBPP3er_no_1_fwd_complex_formation
   PAS_chr3_0597_folding [endoplasmic reticulum membrane] => SBPP3er_no_1_fwd_complex [cytoplasm]

3932. SBPP2er_no_1_fwd_complex_formation
   PAS_chr3_0597_folding [endoplasmic reticulum membrane] => SBPP2er_no_1_fwd_complex [cytoplasm]

3933. SBPP1er_no_1_fwd_complex_formation
   PAS_chr3_0597_folding [endoplasmic reticulum membrane] => SBPP1er_no_1_fwd_complex [cytoplasm]

3934. PAS_chr3_0602_Post_translation_PSTA_sec_BIP_NEFS_complex
   8 H2O [cytoplasm] + 8 ATP [cytoplasm] + PAS_chr3_0602_translocate_3 [cytoplasm] => 8 H+ [cytoplasm] + 8 Phosphate [cytoplasm] + 8 ADP [cytoplasm] + PAS_chr3_0602 [endoplasmic reticulum]

3935. PAS_chr3_0602_Signal peptidase
   H2O [cytoplasm] + PAS_chr3_0602_translocate_3 [cytoplasm] => PAS_chr3_0602 [endoplasmic reticulum] + PAS_chr3_0602_sp [endoplasmic reticulum]

3936. PAS_chr3_0602_export sp to cytosol
   PAS_chr3_0602_sp [endoplasmic reticulum] => PAS_chr3_0602_sp [cytoplasm]

3937. PAS_chr3_0602_ERADM_sec_Sbh1p_Sss1p_Ssh1p_Cdc48p_Ubx2p_Ufd1p_Npl4p_complex
   8 Ubiquitin_for_Transfer [cytoplasm] + PAS_chr3_0602_misf_G5 [endoplasmic reticulum] => 8 Ubiquitin [cytoplasm] + PAS_chr3_0602_misf_G6 [cytoplasm]

3938. PAS_chr3_0602_COPII_common_ERGLA_Sec12p_Sar1p_Sec23p_Sec24p_Erv29p COPII formation
   PAS_chr3_0602_COP_coated [endoplasmic reticulum] => PAS_chr3_0602_COP_coated [cytoplasm]

3939. PAS_chr3_0602_COPII_common_ERGLA_Ypt1p_Uso1p_bug1p_Bet3p_Bet5p_Trs20p_Trs23p_Trs31p_Trs33p COPII fusion
   H2O [cytoplasm] + GTP [cytoplasm] + PAS_chr3_0602_COP_coated [cytoplasm] => H+ [cytoplasm] + Phosphate [cytoplasm] + GDP [cytoplasm] + PAS_chr3_0602 [Golgi]

3940. PAS chr3 0602 mature GLER COPI formation Arf1p Gea2p Rer1p Erd2p Cop1p Sec26p Sec27p Sec21p Ret2p Sec28p Ret3p
   2 H2O [cytoplasm] + 2 GTP [cytoplasm] + PAS_chr3_0602_mature [Golgi] => 2 H+ [cytoplasm] + 2 Phosphate [cytoplasm] + 2 GDP [cytoplasm] + PAS_chr3_0602_mature_COPI_G1 [cytoplasm]

3941. PAS chr3 0602 mature GLER COPI uncoating and fission Rer1p Ret2p Cop1p Sec27p Sec21p Bet1p
   PAS_chr3_0602_mature_COPI_G1 [cytoplasm] => PAS_chr3_0602_mature [endoplasmic reticulum]

3942. PAS_chr3_0602_mature_GLER3_final demand
   PAS_chr3_0602_mature [endoplasmic reticulum] => PAS_chr3_0602_folding [endoplasmic reticulum membrane]

3943. FAE1_14_no_1_fwd_complex_formation
   PAS_chr3_0602_folding [endoplasmic reticulum membrane] => FAE1_14_no_1_fwd_complex [cytoplasm]

3944. FAE1_16_no_1_fwd_complex_formation
   PAS_chr3_0602_folding [endoplasmic reticulum membrane] => FAE1_16_no_1_fwd_complex [cytoplasm]

3945. FAE1_18_no_1_fwd_complex_formation
   PAS_chr3_0602_folding [endoplasmic reticulum membrane] => FAE1_18_no_1_fwd_complex [cytoplasm]

3946. FAE1_20_no_1_fwd_complex_formation
   PAS_chr3_0602_folding [endoplasmic reticulum membrane] => FAE1_20_no_1_fwd_complex [cytoplasm]

3947. FAE1_22_no_1_fwd_complex_formation
   PAS_chr3_0602_folding [endoplasmic reticulum membrane] => FAE1_22_no_1_fwd_complex [cytoplasm]

3948. FAE1_24_no_1_fwd_complex_formation
   PAS_chr3_0602_folding [endoplasmic reticulum membrane] => FAE1_24_no_1_fwd_complex [cytoplasm]

3949. Importing PAS_chr3_0615 into m
   PAS_chr3_0615_peptide [cytoplasm] => PAS_chr3_0615_peptide [mitochondrion]

3950. export PAS_chr3_0615 subunit from m
   PAS_chr3_0615_subunit [mitochondrion] => PAS_chr3_0615_subunit [cytoplasm]

3951. Importing PAS_chr3_0619 into m
   PAS_chr3_0619_peptide [cytoplasm] => PAS_chr3_0619_peptide [mitochondrion]

3952. export PAS_chr3_0619 subunit from m
   PAS_chr3_0619_subunit [mitochondrion] => PAS_chr3_0619_subunit [cytoplasm]

3953. PAS_chr3_0620_Post_translation_PSTA_sec_BIP_NEFS_complex
   9 H2O [cytoplasm] + 9 ATP [cytoplasm] + PAS_chr3_0620_translocate_3 [cytoplasm] => 9 H+ [cytoplasm] + 9 Phosphate [cytoplasm] + 9 ADP [cytoplasm] + PAS_chr3_0620 [endoplasmic reticulum]

3954. PAS_chr3_0620_Signal peptidase
   H2O [cytoplasm] + PAS_chr3_0620_translocate_3 [cytoplasm] => PAS_chr3_0620 [endoplasmic reticulum] + PAS_chr3_0620_sp [endoplasmic reticulum]

3955. PAS_chr3_0620_export sp to cytosol
   PAS_chr3_0620_sp [endoplasmic reticulum] => PAS_chr3_0620_sp [cytoplasm]

3956. PAS_chr3_0620_ERADM_sec_Sbh1p_Sss1p_Ssh1p_Cdc48p_Ubx2p_Ufd1p_Npl4p_complex
   8 Ubiquitin_for_Transfer [cytoplasm] + PAS_chr3_0620_misf_G5 [endoplasmic reticulum] => 8 Ubiquitin [cytoplasm] + PAS_chr3_0620_misf_G6 [cytoplasm]

3957. PAS_chr3_0620_COPII_common_ERGLA_Sec12p_Sar1p_Sec23p_Sec24p_Erv29p COPII formation
   PAS_chr3_0620_COP_coated [endoplasmic reticulum] => PAS_chr3_0620_COP_coated [cytoplasm]

Subsystem: Transport